# Metabolic pathways - Photobacterium gaetbulicola (part 7 of 9)
KEGG pathway pgb01100
Organism: Photobacterium gaetbulicola (Prokaryotes > Bacteria > other Gammaproteobacteria > Photobacterium)
Projected from a reference pathway through KEGG orthologs, so not all of it need apply to this organism.

## Further reactions
  Guanosine 3',5'-bis(diphosphate) <=> GDP. Guanosine 3',5'-bis(diphosphate) + H2O <=> GDP + Diphosphate (R00336, EC 3.1.7.2). Catalysed by GTP diphosphokinase / guanosine-3',5'-bis(diphosphate) 3'-diphosphatase: H744_2c0460.
  GDP <=> GTP. GTP + Pyruvate <=> GDP + Phosphoenolpyruvate (R00430, EC 2.7.1.40). Catalysed by pyruvate kinase: H744_2c1431, H744_2c3347.
  GTP <=> 3',5'-Cyclic GMP. GTP <=> 3',5'-Cyclic GMP + Diphosphate (R00434, EC 4.6.1.1). Catalysed by adenylate cyclase, class 1: H744_2c0229; adenylate cyclase, class 2: H744_2c2574.
  GMP <=> Guanosine. ATP + Guanosine <=> ADP + GMP (R01228, EC 2.7.1.73). Catalysed by inosine kinase: H744_2c1231, H744_2c2102.
  Guanine <=> GMP. GMP + Diphosphate <=> Guanine + 5-Phospho-alpha-D-ribose 1-diphosphate (R01229, EC 2.4.2.22, 2.4.2.8). Catalysed by hypoxanthine phosphoribosyltransferase: H744_2c0737; xanthine phosphoribosyltransferase: H744_2c2995.
  Xanthine <=> Xanthosine 5'-phosphate. Xanthosine 5'-phosphate + Diphosphate <=> Xanthine + 5-Phospho-alpha-D-ribose 1-diphosphate (R02142, EC 2.4.2.22, 2.4.2.8). Catalysed by hypoxanthine phosphoribosyltransferase: H744_2c0737; xanthine phosphoribosyltransferase: H744_2c2995.
  Xanthosine 5'-phosphate <=> Xanthosine. Xanthosine 5'-phosphate + H2O <=> Xanthosine + Orthophosphate (R02719, EC 3.1.3.5). Catalysed by 5'-nucleotidase: H744_1c0909, H744_2c2152; 5'/3'-nucleotidase: H744_2c0831; 5'-nucleotidase / UDP-sugar diphosphatase: H744_2c1044, H744_2c1392.
  Xanthosine <=> Xanthine. Xanthosine + Orthophosphate <=> Xanthine + alpha-D-Ribose 1-phosphate (R02297, EC 2.4.2.1). Catalysed by purine-nucleoside phosphorylase: H744_1c0095, H744_1c0106, H744_2c3159; purine/pyrimidine-nucleoside phosphorylase: H744_2c0127.
  dGTP <=> dGMP. dGTP + H2O <=> dGMP + Diphosphate (R01855, EC 3.6.1.-). Catalysed by XTP/dITP diphosphohydrolase: H744_2c0769.
  dGTP <=> Deoxyguanosine. dGTP + H2O <=> Deoxyguanosine + Triphosphate (R01856, EC 3.1.5.1). Catalysed by dGTPase: H744_2c2769.
  Deoxyguanosine <=> dGMP. dGMP + H2O <=> Deoxyguanosine + Orthophosphate (R01968, EC 3.1.3.5, 3.1.3.89). Catalysed by 5'-nucleotidase: H744_1c0909, H744_2c2152; 5'/3'-nucleotidase: H744_2c0831; 5'-deoxynucleotidase: H744_2c2768; 5'-nucleotidase / UDP-sugar diphosphatase: H744_2c1044, H744_2c1392.
  Deoxyguanosine <=> Guanine. Deoxyguanosine + Orthophosphate <=> Guanine + 2-Deoxy-D-ribose 1-phosphate (R01969, EC 2.4.2.1). Catalysed by purine-nucleoside phosphorylase: H744_1c0095, H744_1c0106, H744_2c3159.
  GTP <=> dGTP. GTP + Formate <=> dGTP + CO2 + H2O (R11633, EC 1.1.98.6). Catalysed by ribonucleoside-triphosphate reductase (formate): H744_1c0499.
  Dihydrofolate <=> Folate. Dihydrofolate + NAD+ <=> Folate + NADH + H+ (R02235, EC 1.5.1.3). Catalysed by dihydrofolate reductase: H744_2c3377.
  Folate <=> Tetrahydrofolate. Tetrahydrofolate + 2 NAD+ <=> Folate + 2 NADH + 2 H+ (R00937, EC 1.5.1.3). Catalysed by dihydrofolate reductase: H744_2c3377.
  Tetrahydrofolate <=> 10-Formyltetrahydrofolate. 10-Formyltetrahydrofolate + H2O <=> Formate + Tetrahydrofolate (R00944, EC 3.5.1.10). Catalysed by formyltetrahydrofolate deformylase: H744_2c1272.
  Folinic acid <=> 5,10-Methenyltetrahydrofolate. ATP + Folinic acid + H+ <=> ADP + Orthophosphate + 5,10-Methenyltetrahydrofolate (R02301, EC 6.3.3.2). Catalysed by 5-formyltetrahydrofolate cyclo-ligase: H744_2c0795.
  Tetrahydrofolate <=> 10-Formyltetrahydrofolate. L-Methionyl-tRNA + 10-Formyltetrahydrofolate <=> Tetrahydrofolate + N-Formylmethionyl-tRNA (R03940, EC 2.1.2.9). Catalysed by methionyl-tRNA formyltransferase: H744_2c0276, H744_2c1847.
  Tetrahydrofolate <=> 5,10-Methenyltetrahydrofolate. 5'-Phosphoribosylglycinamide + 5,10-Methenyltetrahydrofolate + H2O <=> 5'-Phosphoribosyl-N-formylglycinamide + Tetrahydrofolate (R04326, EC 2.1.2.2). Catalysed by phosphoribosylglycinamide formyltransferase 1: H744_2c0979.
  Folate <=> Tetrahydrofolate. Tetrahydrofolate + 2 NADP+ <=> Folate + 2 NADPH + 2 H+ (R00940, EC 1.5.1.3). Catalysed by dihydrofolate reductase: H744_2c3377.
  Dihydrofolate <=> Folate. Dihydrofolate + NADP+ <=> Folate + NADPH + H+ (R02236, EC 1.5.1.3). Catalysed by dihydrofolate reductase: H744_2c3377.
  L-Methionine <=> Methanethiol. O-Acetyl-L-homoserine + Methanethiol <=> L-Methionine + Acetate (R00651, EC 2.5.1.49). Catalysed by O-acetylhomoserine (thiol)-lyase: H744_1c0942.
  Hydrogen sulfide <=> Thiosulfate. Thiosulfate + Menaquinol <=> Sulfite + Hydrogen sulfide + Menaquinone (R10149, EC 1.8.5.5). Catalysed by thiosulfate reductase / polysulfide reductase chain A: H744_2c2539.
  Thiosulfate <=> Sulfite. Thiosulfate + Cyanide ion <=> Sulfite + Thiocyanate (R01931, EC 2.8.1.1). Catalysed by thiosulfate/3-mercaptopyruvate sulfurtransferase: H744_1c0843, H744_2c2221; thiosulfate sulfurtransferase: H744_2c0420; thiosulfate sulfurtransferase: H744_2c3395.
  Sulfate <=> Adenylyl sulfate. ADP + Sulfate <=> Orthophosphate + Adenylyl sulfate (R00530, EC 2.7.7.5). Catalysed by sulfate adenylyltransferase (ADP) / ATP adenylyltransferase: H744_2c1660.
  Adenylyl sulfate <=> P1,P4-Bis(5'-adenosyl)tetraphosphate. Adenylyl sulfate + ATP <=> Sulfate + P1,P4-Bis(5'-adenosyl)tetraphosphate (R01618, EC 2.7.7.53). Catalysed by sulfate adenylyltransferase (ADP) / ATP adenylyltransferase: H744_2c1660.
  P1,P4-Bis(5'-adenosyl)tetraphosphate <=> ADP. P1,P4-Bis(5'-adenosyl)tetraphosphate + H2O <=> 2 ADP (R00125, EC 3.6.1.41). Catalysed by bis(5'-nucleosyl)-tetraphosphatase (symmetrical): H744_2c3376.
  AMP <=> Adenine. AMP + H2O <=> Adenine + D-Ribose 5-phosphate (R00182, EC 3.2.2.4). Catalysed by pyrimidine/purine-5'-nucleotide nucleosidase: H744_2c0908.
  Adenosine <=> Adenine. Adenosine + Orthophosphate <=> Adenine + alpha-D-Ribose 1-phosphate (R01561, EC 2.4.2.1). Catalysed by purine-nucleoside phosphorylase: H744_1c0095, H744_1c0106, H744_2c3159; purine-nucleoside/S-methyl-5'-thioadenosine phosphorylase / adenosine deaminase: H744_2c0877; purine/pyrimidine-nucleoside phosphorylase: H744_2c0127.
  AMP <=> Adenine. AMP + Diphosphate <=> Adenine + 5-Phospho-alpha-D-ribose 1-diphosphate (R00190, EC 2.4.2.7). Catalysed by adenine phosphoribosyltransferase: H744_2c1221.
  P1,P4-Bis(5'-adenosyl)tetraphosphate <=> ADP. ADP + ATP <=> Orthophosphate + P1,P4-Bis(5'-adenosyl)tetraphosphate (R00126, EC 2.7.7.53). Catalysed by sulfate adenylyltransferase (ADP) / ATP adenylyltransferase: H744_2c1660.
  ATP <=> AMP. ATP + H2O <=> AMP + Diphosphate (R00087, EC 3.6.1.9). Catalysed by nucleoside triphosphate diphosphatase: H744_2c0824.
  ATP <=> 3',5'-Cyclic AMP. ATP <=> 3',5'-Cyclic AMP + Diphosphate (R00089, EC 4.6.1.1). Catalysed by adenylate cyclase, class 1: H744_2c0229; adenylate cyclase, class 2: H744_2c2574.
  3',5'-Cyclic AMP <=> AMP. 3',5'-Cyclic AMP + H2O <=> AMP (R00191, EC 3.1.4.53). Catalysed by 3',5'-cyclic-AMP phosphodiesterase: H744_1c0612, H744_2c3322.
  dATP <=> dADP. dATP + Pyruvate <=> dADP + Phosphoenolpyruvate (R01138, EC 2.7.1.40). Catalysed by pyruvate kinase: H744_2c1431, H744_2c3347.
  dADP <=> dAMP. ATP + dAMP <=> ADP + dADP (R01547, EC 2.7.4.3). Catalysed by adenylate kinase: H744_2c1229.
  dAMP <=> Deoxyadenosine. dAMP + H2O <=> Deoxyadenosine + Orthophosphate (R02088, EC 3.1.3.5, 3.1.3.89). Catalysed by 5'-nucleotidase: H744_1c0909, H744_2c2152; 5'/3'-nucleotidase: H744_2c0831; 5'-deoxynucleotidase: H744_2c2768; 5'-nucleotidase / UDP-sugar diphosphatase: H744_2c1044, H744_2c1392.
  Deoxyadenosine <=> Deoxyinosine. Deoxyadenosine + H2O <=> Deoxyinosine + Ammonia (R02556, EC 3.5.4.4). Catalysed by adenosine deaminase: H744_1c0527.
  Deoxyadenosine <=> Adenine. Deoxyadenosine + Orthophosphate <=> Adenine + 2-Deoxy-D-ribose 1-phosphate (R02557, EC 2.4.2.1). Catalysed by purine-nucleoside phosphorylase: H744_1c0095, H744_1c0106, H744_2c3159.
  ATP <=> dATP. ATP + Formate <=> dATP + CO2 + H2O (R11634, EC 1.1.98.6). Catalysed by ribonucleoside-triphosphate reductase (formate): H744_1c0499.
  Sulfite <=> Hydrogen sulfide. Sulfite + 3 NADH + 3 H+ <=> Hydrogen sulfide + 3 NAD+ + 3 H2O (R10146). Catalysed by anaerobic sulfite reductase subunit B: H744_1c0421.
  Dimethyl sulfide <=> Dimethyl sulfoxide. Dimethyl sulfide + Menaquinone + H2O <=> Dimethyl sulfoxide + Menaquinol (R09501, EC 1.8.5.3). Catalysed by anaerobic dimethyl sulfoxide reductase subunit B: H744_1c1117.
  L-Methionine <=> L-Methionine S-oxide. L-Methionine + Thioredoxin disulfide + H2O <=> L-Methionine S-oxide + Thioredoxin (R02025, EC 1.8.4.14). Catalysed by L-methionine (R)-S-oxide reductase: H744_2c1948.
  Cob(I)yrinate a,c diamide <=> Adenosyl cobyrinate a,c diamide. Cob(I)yrinate a,c diamide + ATP <=> Adenosyl cobyrinate a,c diamide + Triphosphate (R05220, EC 2.5.1.17). Catalysed by cob(I)alamin adenosyltransferase: H744_2c2630.
  1-(5'-Phosphoribosyl)-5-amino-4-imidazolecarboxamide <=> 5-Amino-4-imidazolecarboxyamide. 1-(5'-Phosphoribosyl)-5-amino-4-imidazolecarboxamide + Diphosphate <=> 5-Amino-4-imidazolecarboxyamide + 5-Phospho-alpha-D-ribose 1-diphosphate (R04378, EC 2.4.2.7). Catalysed by adenine phosphoribosyltransferase: H744_2c1221.
  IMP <=> Inosine. ATP + Inosine <=> ADP + IMP (R01131, EC 2.7.1.73). Catalysed by inosine kinase: H744_2c1231, H744_2c2102.
  Hypoxanthine <=> Adenine. Adenine + H2O <=> Hypoxanthine + Ammonia (R01244, EC 3.5.4.2). Catalysed by adenine deaminase: H744_2c2812; adenine deaminase: H744_1c0338, H744_1c0398.
  Hypoxanthine <=> Deoxyinosine. Deoxyinosine + Orthophosphate <=> Hypoxanthine + 2-Deoxy-D-ribose 1-phosphate (R02748, EC 2.4.2.1). Catalysed by purine-nucleoside phosphorylase: H744_1c0095, H744_1c0106, H744_2c3159.
  IMP <=> Hypoxanthine. IMP + Diphosphate <=> Hypoxanthine + 5-Phospho-alpha-D-ribose 1-diphosphate (R01132, EC 2.4.2.8). Catalysed by hypoxanthine phosphoribosyltransferase: H744_2c0737.
  IMP <=> GMP. IMP + Ammonia + NADP+ <=> GMP + NADPH + H+ (R01134, EC 1.7.1.7). Catalysed by GMP reductase: H744_1c0521, H744_1c0529.
  Dimethylallyl diphosphate <=> tRNA containing 6-isopentenyladenosine. Dimethylallyl diphosphate + tRNA adenine <=> Diphosphate + tRNA containing 6-isopentenyladenosine (R01122, EC 2.5.1.75). Catalysed by tRNA dimethylallyltransferase: H744_2c0054.
  3-Methyl-2-oxobutanoic acid <=> L-Valine. L-Valine + Pyruvate <=> 3-Methyl-2-oxobutanoic acid + L-Alanine (R01215, EC 2.6.1.66). Catalysed by valine--pyruvate aminotransferase: H744_2c0324; alanine-synthesizing transaminase: H744_2c2767.
  3-Methyl-2-oxobutanoic acid <=> [Dihydrolipoyllysine-residue (2-methylpropanoyl)transferase] S-(2-methylpropanoyl)dihydrolipoyllysine. 3-Methyl-2-oxobutanoic acid + Enzyme N6-(lipoyl)lysine <=> [Dihydrolipoyllysine-residue (2-methylpropanoyl)transferase] S-(2-methylpropanoyl)dihydrolipoyllysine + CO2 (R01701, EC 1.2.4.4). Catalysed by 2-oxoisovalerate dehydrogenase E1 component subunit alpha: H744_1c0856; 2-oxoisovalerate dehydrogenase E1 component subunit beta: H744_1c0857; 2-oxoisovalerate dehydrogenase E1 component: H744_1c0424.
  2-Oxobutanoate <=> Propanoyl-CoA. 2-Oxobutanoate + CoA <=> Propanoyl-CoA + Formate (R06987, EC 2.3.1.54). Catalysed by formate C-acetyltransferase: H744_2c1132.
  2-Oxobutanoate <=> 2-(alpha-Hydroxypropyl)thiamine diphosphate. 2-Oxobutanoate + Thiamin diphosphate <=> 2-(alpha-Hydroxypropyl)thiamine diphosphate + CO2 (R10996, EC 1.2.4.4). Catalysed by 2-oxoisovalerate dehydrogenase E1 component subunit alpha: H744_1c0856; 2-oxoisovalerate dehydrogenase E1 component subunit beta: H744_1c0857; 2-oxoisovalerate dehydrogenase E1 component: H744_1c0424.
  2-(alpha-Hydroxypropyl)thiamine diphosphate <=> Enzyme N6-(S-propyldihydrolipoyl)lysine. 2-(alpha-Hydroxypropyl)thiamine diphosphate + Enzyme N6-(lipoyl)lysine <=> Enzyme N6-(S-propyldihydrolipoyl)lysine + Thiamin diphosphate (R10997, EC 1.2.4.4). Catalysed by 2-oxoisovalerate dehydrogenase E1 component subunit alpha: H744_1c0856; 2-oxoisovalerate dehydrogenase E1 component subunit beta: H744_1c0857; 2-oxoisovalerate dehydrogenase E1 component: H744_1c0424.
  (S)-3-Methyl-2-oxopentanoic acid <=> [Dihydrolipoyllysine-residue (2-methylpropanoyl)transferase] S-(2-methylbutanoyl)dihydrolipoyllysine. (S)-3-Methyl-2-oxopentanoic acid + Enzyme N6-(lipoyl)lysine <=> [Dihydrolipoyllysine-residue (2-methylpropanoyl)transferase] S-(2-methylbutanoyl)dihydrolipoyllysine + CO2 (R04225, EC 1.2.4.4). Catalysed by 2-oxoisovalerate dehydrogenase E1 component subunit alpha: H744_1c0856; 2-oxoisovalerate dehydrogenase E1 component subunit beta: H744_1c0857; 2-oxoisovalerate dehydrogenase E1 component: H744_1c0424.
  (S)-2-Methylbutanoyl-CoA <=> [Dihydrolipoyllysine-residue (2-methylpropanoyl)transferase] S-(2-methylbutanoyl)dihydrolipoyllysine. (S)-2-Methylbutanoyl-CoA + Enzyme N6-(dihydrolipoyl)lysine <=> CoA + [Dihydrolipoyllysine-residue (2-methylpropanoyl)transferase] S-(2-methylbutanoyl)dihydrolipoyllysine (R03174, EC 2.3.1.168). Catalysed by 2-oxoisovalerate dehydrogenase E2 component (dihydrolipoyl transacylase): H744_1c0858.
  D-Fructose <=> D-Fructose 6-phosphate. ATP + D-Fructose <=> ADP + D-Fructose 6-phosphate (R00760, EC 2.7.1.4). Catalysed by fructokinase: H744_1c0558, H744_1c1521, H744_2c2826.
  D-Fructose 1-phosphate <=> Glycerone phosphate. D-Fructose 1-phosphate <=> Glycerone phosphate + D-Glyceraldehyde (R02568, EC 4.1.2.13). Catalysed by fructose-bisphosphate aldolase, class II: H744_1c0025, H744_1c0621, H744_2c0786.
  D-Fructose 1-phosphate <=> D-Fructose 1,6-bisphosphate. ATP + D-Fructose 1-phosphate <=> ADP + D-Fructose 1,6-bisphosphate (R13203, EC 2.7.1.56). Catalysed by 1-phosphofructokinase: H744_2c2228.
  D-Fructose <=> D-Fructose 1-phosphate. Protein N(pi)-phospho-L-histidine + D-Fructose <=> Protein histidine + D-Fructose 1-phosphate (R03232, EC 2.7.1.202). Catalysed by fructose PTS system EIIB component: H744_1c0067, H744_1c0171; fructose PTS system EIIBC or EIIC component: H744_1c0590, H744_1c0596, H744_1c1718, H744_2c2227.
  alpha-D-Glucose <=> beta-D-Glucose (R01602, EC 5.1.3.3). Catalysed by aldose 1-epimerase: H744_2c2349.
  beta-D-Glucose <=> beta-D-Glucose 6-phosphate. ATP + beta-D-Glucose <=> ADP + beta-D-Glucose 6-phosphate (R01600, EC 2.7.1.2). Catalysed by glucokinase: H744_1c1466.
  alpha-D-Glucose <=> Dextrin. Dextrin + H2O <=> D-Glucose + Dextrin (R01791, EC 3.2.1.10). Catalysed by oligo-1,6-glucosidase: H744_1c0357.
  alpha-D-Glucose 6-phosphate <=> alpha-D-Glucose. Protein N(pi)-phospho-L-histidine + D-Glucose <=> Protein histidine + alpha-D-Glucose 6-phosphate (R02738, EC 2.7.1.199). Catalysed by sugar PTS system EIIA component: H744_2c2954; glucose PTS system EIICB or EIICBA component: H744_2c2609; maltose/glucose PTS system EIICB component: H744_1c1579; glucose PTS system EIICBA or EIICB component: H744_2c2511.
  CTP <=> CMP. CTP + H2O <=> CMP + Diphosphate (R00515, EC 3.6.1.65, 3.6.1.9, 3.6.1.-). Catalysed by nucleoside triphosphate diphosphatase: H744_2c0824; nucleoside triphosphate pyrophosphatase: H744_2c0651; (d)CTP diphosphatase: H744_2c2750.
  CMP <=> Cytosine. CMP + H2O <=> Cytosine + D-Ribose 5-phosphate (R00510, EC 3.2.2.10). Catalysed by pyrimidine/purine-5'-nucleotide nucleosidase: H744_2c0908.
  CMP <=> Cytidine. CMP + H2O <=> Cytidine + Orthophosphate (R00511, EC 3.1.3.5). Catalysed by 5'-nucleotidase: H744_1c0909, H744_2c2152; 5'/3'-nucleotidase: H744_2c0831; 5'-nucleotidase / UDP-sugar diphosphatase: H744_2c1044, H744_2c1392.
  Cytidine <=> Uridine. Cytidine + H2O <=> Uridine + Ammonia (R01878, EC 3.5.4.5). Catalysed by cytidine deaminase: H744_2c1917.
  Uracil <=> Cytosine. Cytosine + H2O <=> Uracil + Ammonia (R00974, EC 3.5.4.1). Catalysed by cytosine/creatinine deaminase: H744_1c0980.
  Cytidine <=> Cytosine. Cytidine + Orthophosphate <=> Cytosine + alpha-D-Ribose 1-phosphate (R02296, EC 2.4.2.2). Catalysed by purine/pyrimidine-nucleoside phosphorylase: H744_2c0127.
  CMP <=> Cytidine. ATP + Cytidine <=> ADP + CMP (R00513, EC 2.7.1.48). Catalysed by uridine kinase: H744_2c2636.
  CMP <=> Cytidine. UTP + Cytidine <=> UDP + CMP (R00516). Catalysed by uridine kinase: H744_2c2636.
  CMP <=> Cytidine. GTP + Cytidine <=> GDP + CMP (R00517, EC 2.7.1.48). Catalysed by uridine kinase: H744_2c2636.
  CMP <=> Cytidine. dATP + Cytidine <=> dADP + CMP (R01548). Catalysed by uridine kinase: H744_2c2636.
  CMP <=> Cytidine. dGTP + Cytidine <=> dGDP + CMP (R02091). Catalysed by uridine kinase: H744_2c2636.
  CMP <=> Cytidine. dCTP + Cytidine <=> dCDP + CMP (R02371). Catalysed by uridine kinase: H744_2c2636.
  CMP <=> Cytidine. dUTP + Cytidine <=> dUDP + CMP (R02372). Catalysed by uridine kinase: H744_2c2636.
  CDP <=> CMP. ATP + CMP <=> ADP + CDP (R00512, EC 2.7.4.25). Catalysed by CMP/dCMP kinase: H744_2c2679.
  dCTP <=> dCMP. dCTP + H2O <=> dCMP + Diphosphate (R01668, EC 3.6.1.65). Catalysed by (d)CTP diphosphatase: H744_2c2750.
  dUDP <=> dUMP. ATP + dUMP <=> ADP + dUDP (R02098, EC 2.7.4.9). Catalysed by dTMP kinase: H744_2c2612.
  dUMP <=> dCMP. dCMP + H2O <=> dUMP + Ammonia (R01663, EC 3.5.4.12). Catalysed by dCMP deaminase: H744_1c1064.
  dUTP <=> UTP. UTP + Formate <=> dUTP + CO2 + H2O (R11635, EC 1.1.98.6). Catalysed by ribonucleoside-triphosphate reductase (formate): H744_1c0499.
  CTP <=> dCTP. CTP + Formate <=> dCTP + CO2 + H2O (R11636, EC 1.1.98.6). Catalysed by ribonucleoside-triphosphate reductase (formate): H744_1c0499.
  Glutaconyl-1-CoA <=> Crotonoyl-CoA. Glutaconyl-1-CoA <=> Crotonoyl-CoA + CO2 (R03028, EC 1.3.8.6, 7.2.4.5). Catalysed by carboxybiotin decarboxylase: H744_2c0854.
  L-Serine <=> Dehydroalanine. L-Serine <=> Dehydroalanine + H2O (R00590, EC 4.3.1.17). Catalysed by L-serine dehydratase: H744_1c1667, H744_2c1446.
  L-Serine <=> 5,10-Methylenetetrahydromethanopterin. L-Serine + 5,6,7,8-Tetrahydromethanopterin <=> 5,10-Methylenetetrahydromethanopterin + Glycine + H2O (R09099, EC 2.1.2.1). Catalysed by glycine hydroxymethyltransferase: H744_1c0724, H744_2c3036.
  D-Glycerate <=> 2-Hydroxy-3-oxopropanoate. D-Glycerate + NAD+ <=> 2-Hydroxy-3-oxopropanoate + NADH + H+ (R01745, EC 1.1.1.60). Catalysed by 2-hydroxy-3-oxopropionate reductase: H744_1c1511.
  D-Glycerate <=> 2-Hydroxy-3-oxopropanoate. D-Glycerate + NADP+ <=> 2-Hydroxy-3-oxopropanoate + NADPH + H+ (R01747, EC 1.1.1.60). Catalysed by 2-hydroxy-3-oxopropionate reductase: H744_1c1511.
  Chitin <=> N-Acetyl-D-glucosamine. Chitin + H2O <=> N-Acetyl-D-glucosamine + Chitin (R01206, EC 3.2.1.14). Catalysed by chitinase: H744_1c0058, H744_1c0448, H744_2c1806.
  Chitin <=> Chitobiose. Chitin + H2O <=> Chitobiose + Chitin (R02334, EC 3.2.1.14). Catalysed by chitinase: H744_1c0058, H744_1c0448, H744_2c1806.
  Chitobiose <=> N-Acetyl-D-glucosamine. Chitobiose + H2O <=> 2 N-Acetyl-D-glucosamine (R00022, EC 3.2.1.52). Catalysed by beta-N-acetylhexosaminidase: H744_1c0853; hexosaminidase: H744_1c1375, H744_1c1612, H744_2c1239, H744_2c3277.
  Chitobiose <=> N-Acetyl-alpha-D-glucosamine 1-phosphate. Chitobiose + Orthophosphate <=> N-Acetyl-D-glucosamine + N-Acetyl-alpha-D-glucosamine 1-phosphate (R09942, EC 2.4.1.280). Catalysed by N,N'-diacetylchitobiose phosphorylase: H744_2c3278.
  Uroporphyrinogen I <=> Coproporphyrinogen I. Uroporphyrinogen I <=> Coproporphyrinogen I + 4 CO2 (R04972, EC 4.1.1.37). Catalysed by uroporphyrinogen decarboxylase: H744_2c0138.
  Heme <=> Heme O. Heme + H2O + trans,trans-Farnesyl diphosphate <=> Heme O + Diphosphate (R07411, EC 2.5.1.141). Catalysed by heme o synthase: H744_2c0439.
  Heme O <=> Heme A. Heme O + H2O + 2 Acceptor <=> Heme A + 2 Reduced acceptor (R07412, EC 1.17.99.9). Catalysed by heme a synthase: H744_2c0438.
  Hydroxyproline <=> L-1-Pyrroline-3-hydroxy-5-carboxylate. Hydroxyproline + NAD+ <=> L-1-Pyrroline-3-hydroxy-5-carboxylate + NADH + H+ (R03291, EC 1.5.1.2). Catalysed by pyrroline-5-carboxylate reductase: H744_2c0773.
  Hydroxyproline <=> L-1-Pyrroline-3-hydroxy-5-carboxylate. Hydroxyproline + NADP+ <=> L-1-Pyrroline-3-hydroxy-5-carboxylate + NADPH + H+ (R03293, EC 1.5.1.2). Catalysed by pyrroline-5-carboxylate reductase: H744_2c0773.
  alpha-D-Ribose 1-phosphate <=> D-Ribose 5-phosphate (R01057, EC 5.4.2.2, 5.4.2.7). Catalysed by phosphoglucomutase: H744_2c1247; phosphopentomutase: H744_2c1191, H744_2c3160.
  UMP <=> UTP. UTP + H2O <=> UMP + Diphosphate (R00662, EC 3.6.1.9, 3.6.1.-). Catalysed by nucleoside triphosphate diphosphatase: H744_2c0824; nucleoside triphosphate pyrophosphatase: H744_2c0651; UTP pyrophosphatase: H744_1c1110.
  UMP <=> Uridine. UMP + H2O <=> Uridine + Orthophosphate (R00963, EC 3.1.3.5). Catalysed by 5'-nucleotidase: H744_1c0909, H744_2c2152; 5'/3'-nucleotidase: H744_2c0831; 5'-nucleotidase / UDP-sugar diphosphatase: H744_2c1044, H744_2c1392.
  UMP <=> Uracil. UMP + Diphosphate <=> Uracil + 5-Phospho-alpha-D-ribose 1-diphosphate (R00966, EC 2.4.2.9). Catalysed by uracil phosphoribosyltransferase: H744_2c0981.
  UMP <=> Uridine. UTP + Uridine <=> UDP + UMP (R00967). Catalysed by uridine kinase: H744_2c2636.
  UMP <=> Uridine. GTP + Uridine <=> GDP + UMP (R00968, EC 2.7.1.48). Catalysed by uridine kinase: H744_2c2636.
  UMP <=> Uridine. ITP + Uridine <=> IDP + UMP (R00970). Catalysed by uridine kinase: H744_2c2636.
  UMP <=> Uridine. dGTP + Uridine <=> dGDP + UMP (R01880). Catalysed by uridine kinase: H744_2c2636.
  UMP <=> Uridine. dTTP + Uridine <=> dTDP + UMP (R02097). Catalysed by uridine kinase: H744_2c2636.
  UMP <=> Uridine. dCTP + Uridine <=> dCDP + UMP (R02327). Catalysed by uridine kinase: H744_2c2636.
  UMP <=> Uridine. dUTP + Uridine <=> dUDP + UMP (R02332). Catalysed by uridine kinase: H744_2c2636.
  UMP <=> Uracil. UMP + H2O <=> Uracil + D-Ribose 5-phosphate (R12955, EC 3.2.2.10). Catalysed by pyrimidine/purine-5'-nucleotide nucleosidase: H744_2c0908.
  Riboflavin <=> FMN. FMN + H2O <=> Riboflavin + Orthophosphate (R00548, EC 3.1.3.102). Catalysed by FMN hydrolase / 5-amino-6-(5-phospho-D-ribitylamino)uracil phosphatase: H744_2c0223.
  Thiamin diphosphate <=> Thiamin monophosphate. Thiamin diphosphate + H2O <=> Thiamin monophosphate + Orthophosphate (R00615, EC 3.6.1.-). Catalysed by ribosome biogenesis GTPase / thiamine phosphate phosphatase: H744_1c1053, H744_2c0068.
  Thiamin diphosphate <=> Thiamin triphosphate. Thiamin diphosphate + ADP <=> Thiamin triphosphate + AMP (R11319, EC 2.7.4.3). Catalysed by adenylate kinase: H744_2c1229.
  Inositol 1-phosphate <=> myo-Inositol. Inositol 1-phosphate + H2O <=> myo-Inositol + Orthophosphate (R01185, EC 3.1.3.25). Catalysed by myo-inositol-1(or 4)-monophosphatase: H744_2c3076.
  myo-Inositol <=> 2,4,6/3,5-Pentahydroxycyclohexanone. myo-Inositol + NAD+ <=> 2,4,6/3,5-Pentahydroxycyclohexanone + NADH + H+ (R01183, EC 1.1.1.18). Catalysed by myo-inositol 2-dehydrogenase / D-chiro-inositol 1-dehydrogenase: H744_1c0633.
  2,4,6/3,5-Pentahydroxycyclohexanone <=> 3D-3,5/4-Trihydroxycyclohexane-1,2-dione. 2,4,6/3,5-Pentahydroxycyclohexanone <=> 3D-3,5/4-Trihydroxycyclohexane-1,2-dione + H2O (R02782, EC 4.2.1.44). Catalysed by inosose dehydratase: H744_1c0020, H744_1c0584, H744_1c0585, H744_1c0616, H744_1c0642, H744_1c1467.
  3D-3,5/4-Trihydroxycyclohexane-1,2-dione <=> 5-Deoxy-D-glucuronate. 3D-3,5/4-Trihydroxycyclohexane-1,2-dione + H2O <=> 5-Deoxy-D-glucuronate (R08603, EC 3.7.1.22). Catalysed by 3D-(3,5/4)-trihydroxycyclohexane-1,2-dione acylhydrolase (decyclizing): H744_1c0021, H744_1c0617, H744_1c0641.
  5-Deoxy-D-glucuronate <=> 2-Deoxy-5-keto-D-gluconic acid (R08503, EC 5.3.1.30). Catalysed by 5-deoxy-glucuronate isomerase: H744_1c0024, H744_1c0620, H744_1c0632.
  Menaquinone <=> Menaquinol. Menaquinone + H+ + NADH <=> Menaquinol + NAD+ (R02964, EC 1.6.5.2). Catalysed by NAD(P)H dehydrogenase (quinone): H744_2c0985; NAD(P)H dehydrogenase (quinone): H744_1c1487.
  2-Polyprenyl-6-methoxyphenol <=> 2-Polyprenyl-6-methoxy-1,4-benzoquinone. 2-Polyprenyl-6-methoxyphenol + Oxygen <=> 2-Polyprenyl-6-methoxy-1,4-benzoquinone + H2O (R08773, EC 1.14.13.-). Catalysed by 2-octaprenyl-6-methoxyphenol hydroxylase: H744_2c0798.
  2-Polyprenyl-6-methoxy-1,4-benzoquinone <=> 2-Polyprenyl-3-methyl-6-methoxy-1,4-benzoquinone. 2-Polyprenyl-6-methoxy-1,4-benzoquinone + S-Adenosyl-L-methionine <=> 2-Polyprenyl-3-methyl-6-methoxy-1,4-benzoquinone + S-Adenosyl-L-homocysteine (R08774). Catalysed by demethylmenaquinone methyltransferase / 2-methoxy-6-polyprenyl-1,4-benzoquinol methylase: H744_2c0361.
  2-Polyprenyl-3-methyl-6-methoxy-1,4-benzoquinone <=> 2-Polyprenyl-3-methyl-5-hydroxy-6-methoxy-1,4-benzoquinone. 2-Polyprenyl-3-methyl-6-methoxy-1,4-benzoquinone + Reduced acceptor + Oxygen <=> 2-Polyprenyl-3-methyl-5-hydroxy-6-methoxy-1,4-benzoquinone + Acceptor + H2O (R08775, EC 1.14.13.-). Catalysed by 3-demethoxyubiquinol 3-hydroxylase: H744_2c1015.
  Links Ubiquinol and Ubiquinone. 2 Ubiquinol + Oxygen + 4 H+ <=> 2 Ubiquinone + 2 H2O + 4 H+ (R11325, EC 7.1.1.7). Catalysed by cytochrome bd ubiquinol oxidase subunit I: H744_2c1323, H744_2c1687; cytochrome bd ubiquinol oxidase subunit II: H744_2c1324, H744_2c1688.
  L-Aspartate 4-semialdehyde <=> Carboxynorspermidine. 1,3-Diaminopropane + L-Aspartate 4-semialdehyde + NADPH + H+ <=> Carboxynorspermidine + H2O + NADP+ (R09080, EC 1.5.1.43). Catalysed by carboxynorspermidine synthase: H744_2c1553.
  Carboxynorspermidine <=> Norspermidine. Carboxynorspermidine <=> Norspermidine + CO2 (R09082, EC 4.1.1.96). Catalysed by carboxynorspermidine decarboxylase: H744_2c1554.
  meso-2,6-Diaminoheptanedioate <=> UDP-N-acetylmuramoyl-L-alanyl-gamma-D-glutamyl-meso-2,6-diaminopimelate. ATP + UDP-N-acetylmuramoyl-L-alanyl-D-glutamate + meso-2,6-Diaminoheptanedioate <=> ADP + Orthophosphate + UDP-N-acetylmuramoyl-L-alanyl-gamma-D-glutamyl-meso-2,6-diaminopimelate (R02788, EC 6.3.2.13). Catalysed by UDP-N-acetylmuramoyl-L-alanyl-D-glutamate--2,6-diaminopimelate ligase: H744_1c0649, H744_2c0698.
  UDP-N-acetylmuramoyl-L-alanyl-gamma-D-glutamyl-meso-2,6-diaminopimelate <=> UDP-N-acetylmuramoyl-L-alanyl-D-glutamyl-6-carboxy-L-lysyl-D-alanyl-D-alanine. ATP + UDP-N-acetylmuramoyl-L-alanyl-gamma-D-glutamyl-meso-2,6-diaminopimelate + D-Alanyl-D-alanine <=> ADP + Orthophosphate + UDP-N-acetylmuramoyl-L-alanyl-D-glutamyl-6-carboxy-L-lysyl-D-alanyl-D-alanine (R04617, EC 6.3.2.10). Catalysed by UDP-N-acetylmuramoyl-tripeptide--D-alanyl-D-alanine ligase: H744_2c0699.
  UDP-N-acetylmuramoyl-L-alanyl-D-glutamyl-6-carboxy-L-lysyl-D-alanyl-D-alanine <=> Undecaprenyl-diphospho-N-acetylmuramoyl-L-alanyl-D-glutamyl-meso-2,6-diaminopimeloyl-D-alanyl-D-alanine. UDP-N-acetylmuramoyl-L-alanyl-D-glutamyl-6-carboxy-L-lysyl-D-alanyl-D-alanine + di-trans,poly-cis-Undecaprenyl phosphate <=> UMP + Undecaprenyl-diphospho-N-acetylmuramoyl-L-alanyl-D-glutamyl-meso-2,6-diaminopimeloyl-D-alanyl-D-alanine (R05630, EC 2.7.8.13). Catalysed by phospho-N-acetylmuramoyl-pentapeptide-transferase: H744_2c0700.
  Undecaprenyl-diphospho-N-acetylmuramoyl-L-alanyl-D-glutamyl-meso-2,6-diaminopimeloyl-D-alanyl-D-alanine <=> Undecaprenyl-diphospho-N-acetylmuramoyl-(N-acetylglucosamine)-L-alanyl-D-glutamyl-meso-2,6-diaminopimeloyl-D-alanyl-D-alanine. Undecaprenyl-diphospho-N-acetylmuramoyl-L-alanyl-D-glutamyl-meso-2,6-diaminopimeloyl-D-alanyl-D-alanine + UDP-N-acetyl-alpha-D-glucosamine <=> Undecaprenyl-diphospho-N-acetylmuramoyl-(N-acetylglucosamine)-L-alanyl-D-glutamyl-meso-2,6-diaminopimeloyl-D-alanyl-D-alanine + UDP (R05032, EC 2.4.1.227). Catalysed by UDP-N-acetylglucosamine--N-acetylmuramyl-(pentapeptide) pyrophosphoryl-undecaprenol N-acetylglucosamine transferase: H744_2c0703.
  UDP-glucose <=> D-Glucose 1-phosphate. UDP-glucose + H2O <=> UMP + D-Glucose 1-phosphate (R00287, EC 3.6.1.9). Catalysed by nucleoside triphosphate diphosphatase: H744_2c0824.
  Sucrose <=> D-Glucose + D-Fructose. Sucrose + H2O <=> D-Fructose + D-Glucose (R00801, EC 3.2.1.10, 3.2.1.20, 3.2.1.26). Catalysed by oligo-1,6-glucosidase: H744_1c0357; alpha-glucosidase: H744_2c2219; beta-fructofuranosidase: H744_1c1517.
  alpha,alpha'-Trehalose 6-phosphate <=> D-Glucose. H2O + alpha,alpha'-Trehalose 6-phosphate <=> D-Glucose + D-Glucose 6-phosphate (R00837, EC 3.2.1.93). Catalysed by trehalose-6-phosphate hydrolase: H744_2c2559, H744_2c2819.
  Cellobiose <=> D-Glucose. Cellobiose + H2O <=> 2 D-Glucose (R00306, EC 3.2.1.21). Catalysed by beta-glucosidase: H744_1c0192, H744_1c0202, H744_1c0205, H744_1c1138, H744_1c1180, H744_1c1204.
  Cellulose <=> Cellodextrin. Cellulose + H2O <=> Cellulose + Cellodextrin (R11307, EC 3.2.1.4). Catalysed by endoglucanase: H744_2c1634.
  Cellodextrin <=> Cellobiose. Cellodextrin + (n-2) H2O <=> (n-2) D-Glucose + Cellobiose (R02887, EC 3.2.1.21). Catalysed by beta-glucosidase: H744_1c0192, H744_1c0202, H744_1c0205, H744_1c1138, H744_1c1180, H744_1c1204.
  Cellodextrin <=> Cellobiose (R11308, EC 3.2.1.4). Catalysed by endoglucanase: H744_2c1634.
